Methane metabolism in Enterococcus sulfureus
Subsystem of 1356.0 (lanl/friendlyNets), a genome-scale metabolic model of Enterococcus sulfureus. It holds 8 reactions and 6 genes.
The model file names no subsystems; reactions are grouped by the subsystem or pathway that their identifiers have in BiGG, VMH, KEGG or MetaCyc, so a group may be only a fragment of its pathway.

- D-arabino-6-Phospho-hex-3-ulose <=> D-fructose-6-phosphate in the cytosol. D-arabino-hex-3-ulose-6-phosphate isomerase (EC 5.3.1.27), encoded by EOT46630.1.
- D-fructose-6-phosphate + ATP => D-fructose-1,6-bisphosphate + ADP + H+ in the cytosol. ATP:D-fructose-6-phosphate 1-phosphotransferase (EC 2.7.1.11), encoded by EOT51297.1.
- H2O + D-fructose-1,6-bisphosphate => Phosphate + D-fructose-6-phosphate in the cytosol. D-Fructose-1,6-bisphosphate 1-phosphohydrolase (EC 3.1.3.11), encoded by EOT51435.1.
- D-fructose-1,6-bisphosphate <=> Glycerone-phosphate + Glyceraldehyde3-phosphate in the cytosol. D-fructose-1,6-bisphosphate D-glyceraldehyde-3-phosphate-lyase (glycerone-phosphate-forming) (EC 4.1.2.13), encoded by EOT47201.1.
- Methanol + NAD => NADH + Formaldehyde + H+ in the cytosol. methanol:NAD+ oxidoreductase (EC 1.1.1.244), no gene assigned.
- GSH + Formaldehyde <=> S-(Hydroxymethyl)glutathione in the cytosol. S-(hydroxymethyl)glutathione synthase (EC 4.4.1.22), no gene assigned.
- S-(Hydroxymethyl)glutathione + NAD <=> S-Formylglutathione + NADH + H+ in the cytosol. S-(hydroxymethyl)glutathione dehydrogenase (EC 1.-.-.-, 1.1.1.284), encoded by EOT46463.1.
- H2O + S-Formylglutathione <=> GSH + Formate + H+ in the cytosol. S-Formylglutathione hydrolase (EC 3.1.2.12), encoded by EOT46462.1.

Genes: EOT51297.1, EOT46463.1, EOT51435.1, EOT47201.1, EOT46462.1, EOT46630.1